Membrane bioenergetics in Bacillus jeddahensis JCE
Subsystem of EMBL GEMs Bacillus jeddahensis JCE, a genome-scale metabolic model of Bacillus jeddahensis JCE. It holds 5 reactions and 12 genes.
The model file names no subsystems; reactions are grouped by the subsystem or pathway that their identifiers have in BiGG, VMH, KEGG or MetaCyc, so a group may be only a fragment of its pathway.

- FMN + H+ + Nicotinamide adenine dinucleotide phosphate - reduced -> Nicotinamide adenine dinucleotide phosphate + Flavin mononucleotide reduced in the cytosol. FMN reductase  NADPH dependent, encoded by WP_040204332.1.
- 2 H+ [cytosol] + 0.5 O2 [cytosol] + Menaquinol 7 [cytosol] -> H2O [cytosol] + 2 H+ [extracellular space] + Menaquinone 7 [cytosol]. Menaquinol oxidase  71 protons, encoded by WP_040208494.1 and WP_040208495.1.
- H+ + Nicotinamide adenine dinucleotide - reduced + Menaquinone 7 -> Nicotinamide adenine dinucleotide + Menaquinol 7 in the cytosol. NADH dehydrogenase  Menaquinone 7  no proton, encoded by WP_040203886.1 or WP_040203892.1.
- 4 H+ [cytosol] + 0.5 O2 [cytosol] + Menaquinol 7 [cytosol] -> H2O [cytosol] + 4 H+ [extracellular space] + Menaquinone 7 [cytosol]. Menauinol oxidase  72 protons, encoded by WP_040209577.1 and WP_040209579.1 and WP_040209580.1 and WP_042375586.1.
- 2 H+ [cytosol] + Nitrate [cytosol] + Menaquinol 7 [cytosol] -> H2O [cytosol] + Nitrite [cytosol] + 2 H+ [extracellular space] + Menaquinone 7 [cytosol]. Nitrate reductase, encoded by WP_040204601.1 and WP_040204602.1 and WP_040204603.1.